One subsystem of 193567.3 (emmamglass/PATHGENN), a genome-scale metabolic model of Streptococcus pyogenes SSI-1: 11 reactions and 9 genes.
The model file names no subsystems; reactions are grouped by the subsystem or pathway that their identifiers have in BiGG, VMH, KEGG or MetaCyc, so a group may be only a fragment of its pathway.
Gene identifiers with a prefix, such as lbj:LBJ_1632, appear to be sequence matches in KEGG and can belong to other species.

1. Phsophatidyl-L-serine carboxy-lyase, EC 4.1.1.65
   ps_BS + H+ <=> CO2 + Phosphatidylethanolamine  (cytosol)
   Genes: lbj:LBJ_1632

2. Glycerophosphodiester phosphodiesterase (Glycerophosphoethanolamine), EC 3.1.4.2, 3.1.4.46
   Glycerophosphoethanolamine + H2O => Aminoethanol + H+ + Glycerol-3-phosphate  (cytosol)
   Genes: spg:SpyM3_0566

3. Glycerol-3-Phosphate Oxidase, EC 1.1.3.21
   O2 + Glycerol-3-phosphate => H2O2 + Glycerone-phosphate  (cytosol)
   Genes: spg:SpyM3_1467

4. 1.1.1.8-RXN, EC 1.1.1.94
   NAD + Glycerol-3-phosphate <=> NADH + H+ + Glycerone-phosphate  (cytosol)
   Genes: spy:SPy_0226

5. Glycerol-3-Phosphate Dehydrogenase (Nad(P)+)-(Nadp), EC 1.1.1.94
   NADP + Glycerol-3-phosphate <=> NADPH + H+ + Glycerone-phosphate  (cytosol)
   Genes: spy:SPy_0226

6. CDPdiacylglycerol:sn-glycerol-3-phosphate 3-phosphatidyltransferase, EC 2.7.8.5
   Glycerol-3-phosphate + CDP-diacylglycerol <=> CMP + H+ + Phosphatidylglycerophosphate  (cytosol)
   Genes: spg:SpyM3_1847

7. Phosphatidylglycerophosphate phosphohydrolase, EC 3.1.3.27
   H2O + Phosphatidylglycerophosphate <=> Phosphate + Phosphatidylglycerol  (cytosol)
   Genes: spg:SpyM3_1587 or bpu:BPUM_2891

8. cardiolipin synthase, EC 2.7.8.-
   2 Phosphatidylglycerol <=> Cardiolipin + Glycerol  (cytosol)
   Genes: spg:SpyM3_0852

9. CTP:sn-glycerol-3-phosphate cytidylyltransferase, EC 2.7.7.39
   CTP + Glycerol-3-phosphate <=> PPi + CDPglycerol  (cytosol)

10. Sn-Glycero-3-Phosphocholine Glycerophosphohydrolase, EC 3.1.4.2, 3.1.4.46
   Glycerophosphocholine + H2O => Choline + H+ + Glycerol-3-phosphate  (cytosol)
   Genes: spg:SpyM3_0566

11. CTP:phosphatidate cytidyltransferase, EC 2.7.7.41
   CTP + 1,2-diacyl-sn-glycerol 3-phosphate <=> CDP-diacylglycerol + PPi  (cytosol)
   Genes: spy:SPy_1964

Genes: spg:SpyM3_1587, bpu:BPUM_2891, lbj:LBJ_1632, spg:SpyM3_0852, spg:SpyM3_1467, spg:SpyM3_0566, spy:SPy_1964, spg:SpyM3_1847, spy:SPy_0226

Subsystem: Glycerophospholipid metabolism